RA11 (SystemsBioinformatics/pub-data): protocatechuate degradation II (ortho-cleavage pathway)
Organism: Pseudomonas putida KT2440
3 reactions and 6 genes.

1. beta-ketoadipate enol-lactone hydrolase (3-OXOADIPATE-ENOL-LACTONASE-RXN), EC 3.1.1.24
   (4,5-dihydro-5-oxofuran-2-yl)-acetate + H2O → 3-oxoadipate + H+  (system)
   Genes: PP_1380 or PP_3645 or PP_4540

2. protocatechuate 3,4-dioxygenase;protocatechuate:oxygen 3,4-oxidoreductase (PROTOCATECHUATE-34-DIOXYGENASE-RXN), EC 1.13.11.3
   protocatechuate + oxygen → 3-carboxy-cis,cis-muconate + 2 H+  (system)
   Genes: PP_4655 or PP_4656

3. 3-carboxymuconate cycloisomerase (5.5.1.2-RXN), EC 5.5.1.2
   3-carboxy-cis,cis-muconate + H+ → (2-carboxy-2,5-dihydro-5-oxofuran-2-yl)-acetate  (system)
   Genes: PP_1379

Genes: PP_1380, PP_3645, PP_4540, PP_4655, PP_4656, PP_1379